methioninebiosynthesisII in an organism or community that the file does not name
Subsystem of PlantCoreMetabolism v1.3.0 (cropsinsilico/tissue-specific-FBA-models), a genome-scale metabolic model of an organism or community that the file does not name. It holds 3 reactions and 8 genes.

1. HOMOSERKIN-RXN:Homoserine kinase, EC 2.7.1.39
   0.1 aATP + 0.9 ATP + HOMO-SER => 0.2 aADP + 0.8 ADP + 0.9 H+ + O-PHOSPHO-L-HOMOSERINE  (plastid)
   Genes: Glyma.14G001000 or Glyma.02G311600

2. CYSPH-RXN:NIL, EC 2.5.1.-
   O-PHOSPHO-L-HOMOSERINE + L-Cysteine => Pi + L-CYSTATHIONINE  (plastid)
   Genes: Glyma.09G235400 or Glyma.05G113800 or Glyma.18G261600

3. CYSTATHIONINE-BETA-LYASE-RXN:Cystathionine β-lyase, EC 4.4.1.8
   L-CYSTATHIONINE + H2O => HOMO-CYS + NH3 + Pyruvate  (plastid)
   Genes: Glyma.19G132000 or Glyma.02G299900 or Glyma.03G129700